Pathway: Aminobenzoate degradation - Campylobacter lari NCTC 11845
KEGG pathway cln00627
Organism: Campylobacter lari NCTC 11845 (Prokaryotes > Bacteria > Campylobacterota > Campylobacter)
Derived from the reference map by orthology, which does not show that the pathway is active here.
Class: Metabolism > Xenobiotics biodegradation and metabolism

Reactions:
  Phenol => 4-Hydroxybenzoate. 4-Hydroxybenzoate <=> Phenol + CO2 (R01238, EC 4.1.1.61). Catalysed by flavin prenyltransferase: ubiX (UPTC3659_0859).
  Benzonitrile => Benzoate. Benzonitrile + 2 H2O <=> Benzoate + Ammonia (R05591, EC 3.5.5.1). Catalysed by nitrilase: UPTC3659_1374.
